One subsystem of Gut microbiome atlas model msp_0898, a genome-scale metabolic model of butyrate-producing bacterium SS3/4 - [Clostridium] sp. CAG:81 (metagenomic species pangenome msp_0898): 7 reactions.
The model file names no subsystems; reactions are grouped by the subsystem or pathway that their identifiers have in BiGG, VMH, KEGG or MetaCyc, so a group may be only a fragment of its pathway.

reaction | equation | compartment | EC | gene rule | PMID
Selenomethionine methanethiol-lyase (deaminating) | H2O + Selenomethionine <-> NH3 + 2-Oxobutyrate + Methaneselenol | cytosol | 4.4.1.11 | - | -
ATP:sulfate adenylyltransferase | ATP + Selenate <-> PPi + Adenylylselenate | cytosol | 2.7.7.4 | - | -
O-Succinyl-L-homoserine succinate-lyase (adding cysteine) | Selenocysteine + O-Succinylhomoserine <-> Succinate + H+ + Selenocystathionine | cytosol | 2.5.1.48 | - | -
Selenocystathionine L-homocysteine-lyase (deaminating) | H2O + Selenocystathionine -> NH3 + Pyruvate + Selenohomocysteine | cytosol | 4.4.1.8 | - | -
O-Phosphorylhomoserine succinate-lyase (adding cysteine) | Selenocysteine + O-Phosphorylhomoserine <-> Phosphate + H+ + Selenocystathionine | cytosol | 2.5.1.48 | - | -
selenocysteine synthase | 2 H+ + Selenophosphate + L-Seryl-tRNA(Sec) <-> Phosphate + L-Selenocysteinyl-tRNA(Sec) | cytosol | 2.9.1.1 | - | -
Hydrogen selenide:NADP+ oxidoreductase | 3 NADPH + 3 H+ + Selenite -> 3 H2O + 3 NADP + Selenide | cytosol | 1.8.1.- | - | -

Subsystem: Selenocompound metabolism